# Cardiolipin Biosynthesis CL(i-14:0/15:0/16:0/18:2(9Z,11Z)) (PW234718)

Organism: Homo sapiens
Category: Metabolic

## Summary
Cardiolipin (CL) is an important component of the inner mitochondrial membrane where it constitutes about 20% of the total lipid composition. It is essential for the optimal function of numerous enzymes that are involved in mitochondrial energy metabolism (Wikipedia). Cardiolipin biosynthesis occurs mainly in the mitochondria, but there also exists an alternative synthesis route for CDP-diacylglycerol that takes place in the endoplasmic reticulum. This second route may supplement this pathway. All membrane-localized enzymes are coloured dark green in the image. First, dihydroxyacetone phosphate (or glycerone phosphate) from glycolysis is used by the cytosolic enzyme glycerol-3-phosphate dehydrogenase [NAD(+)] to synthesize sn-glycerol 3-phosphate. Second, the mitochondrial outer membrane enzyme glycerol-3-phosphate acyltransferase esterifies an acyl-group to the sn-1 position of sn-glycerol 3-phosphate to form 1-acyl-sn-glycerol 3-phosphate (lysophosphatidic acid or LPA). Third, the enzyme 1-acyl-sn-glycerol-3-phosphate acyltransferase converts LPA into phosphatidic acid (PA or 1,2-diacyl-sn-glycerol 3-phosphate) by esterifying an acyl-group to the sn-2 position of the glycerol backbone. PA is then transferred to the inner mitochondrial membrane to continue cardiolipin synthesis. Fourth, magnesium-dependent phosphatidate cytidylyltransferase catalyzes the conversion of PA into CDP-diacylglycerol. Fifth, CDP-diacylglycerol--glycerol-3-phosphate 3-phosphatidyltransferase synthesizes phosphatidylglycerophosphate (PGP). Sixth, phosphatidylglycerophosphatase and protein-tyrosine phosphatase dephosphorylates PGP to form phosphatidylglycerol (PG). Last, cardiolipin synthase catalyzes the synthesis of cardiolipin by transferring a phosphatidyl group from a second CDP-diacylglycerol to PG. It requires a divalent metal cation cofactor.

## Reactions among these elements
1. Dihydroxyacetone phosphate + NADH => Glycerol 3-phosphate + NAD; catalysed by Glycerol-3-phosphate dehydrogenase [NAD(+)], cytoplasmic (GPD1)
2. Isotetradecanoyl-CoA + Glycerol 3-phosphate => Coenzyme A + LysoPA(i-14:0/0:0); catalysed by Glycerol-3-phosphate acyltransferase (GPAM)

## Proteins
Glycerol-3-phosphate dehydrogenase [NAD(+)], cytoplasmic (GPD1, P21695); 1-Acyl-sn-glycerol-3-phosphate acyltransferase epsilon (AGPAT5, Q9NUQ2); Phosphatidate cytidylyltransferase 2 (CDS2, O95674); CDP-diacylglycerol--glycerol-3-phosphate 3-phosphatidyltransferase, mitochondrial (PGS1, Q32NB8); Phosphatidylglycerophosphatase and protein-tyrosine phosphatase 1 (PTPMT1, Q8WUK0); Cardiolipin synthase (CRLS1, Q9UJA2); Glycerol-3-phosphate acyltransferase

## Genes in the diagram
GPAM

## Metabolites
Coenzyme A; Cytidine monophosphate; Cytidine triphosphate; Dihydroxyacetone phosphate; Glycerol 3-phosphate; Hydrogen Ion; Isotetradecanoyl-CoA; LysoPA(i-14:0/0:0); NAD; NADH; Pentadecanoyl-CoA; PG(16:0/16:0); Phosphate; Pyrophosphate; Water

## References
PMID 16678169, PMID 21173190, PMID 22409430, PMID 18238778, PMID 16460752